Path2Models BMID000000141314: Lysine degradation
Organism: Vibrio cholerae serotype O1 (strain M66-2)
8 reactions and 10 genes.
The model assigns no subsystems; reactions are grouped by the KEGG pathway of their KEGG reaction, so a group may be only a fragment of its pathway. Arrows are two-way because the pipeline did not curate directions.

reaction | equation | compartment | EC | gene rule | PMID
MNXR1863_i: (S)-3-Hydroxybutanoyl-CoA hydro-lyase | H2O + crotonoyl-CoA(4-) <-> (S)-3-hydroxybutanoyl-CoA(4-) | intracellular | 4.2.1.-, 4.2.1.116, 4.2.1.17, 4.2.1.55 | VCM66_1002 or VCM66_2678 | -
MNXR2899_i: (S)-3-Hydroxybutanoyl-CoA:NAD+ oxidoreductase | H(+) + NADH(2-) + acetoacetyl-CoA(4-) <-> (S)-3-hydroxybutanoyl-CoA(4-) + NAD(+) | intracellular | 1.1.1.157, 1.1.1.211, 1.1.1.35 | VCM66_1002 or VCM66_2678 | -
MNXR6959_i: 4-Trimethylammoniobutanal:NAD+ 1-oxidoreductase | H2O + NAD(+) + 4-trimethylammoniobutanal <-> 2 H(+) + NADH(2-) + 4-(trimethylammonio)butanoate | intracellular | 1.2.1.3, 1.2.1.47 | VCM66_0777 or VCM66_1742 | -
MNXR410_i: Butanoyl-CoA:(acceptor) 2,3-oxidoreductase | H(+) + NADH(2-) + crotonoyl-CoA(4-) <-> butanoyl-CoA + NAD(+) | intracellular | 1.3.1.44, 1.3.8.1, 1.3.99.2 | VCM66_2154 | -
MNXR341_i: Acetyl-CoA:acetyl-CoA C-acetyltransferase | CoA + acetoacetyl-CoA(4-) <-> 2 acetyl-CoA(4-) | intracellular | 2.3.1.16, 2.3.1.9 | VCM66_A0648 | -
MNXR48472_i: 2-Oxoadipate:lipoamde 2-oxidoreductase(decarboxylating and acceptor-succinylating) | 2 H(+) + 2-oxoadipate(2-) + Enzyme N6-(lipoyl)lysine <-> CO(2) + [Dihydrolipoyllysine-residue succinyltransferase] S-glutaryldihydrolipoyllysine | intracellular | 1.2.4.2 | VCM66_2011 | -
MNXR15077_i: Glutaryl-CoA:dihydrolipoamide S-succinyltransferase | dihydrolipoylprotein + glutaryl-CoA(5-) <-> CoA + [Dihydrolipoyllysine-residue succinyltransferase] S-glutaryldihydrolipoyllysine | intracellular | 2.3.1.61 | VCM66_2010 | -
MNXR3346_i: L-lysine carboxy-lyase (cadaverine-forming) | H(+) + L-lysinium(1+) <-> CO(2) + cadaverine | intracellular | 4.1.1.18 | VCM66_0266 or MetaCyc_GJAW_281_MONOMER | -